filtered-Reactions.tbl (DriesClose/Validation-PaRMMoSaHN): genome-scale metabolic model of an organism or community that the file does not name
File C_beijerinckii_791_cs_an.xml in the GitHub repository DriesClose/Validation-PaRMMoSaHN.
gapseq version: 1.4.0; Sequence DB md5sum: 954ab58 (2024-11-06, Bacteria)

The model has 1727 reactions, 1469 metabolites and 597 genes. Metabolites by compartment: cytosol 1264, extracellular space 187, periplasm 18.

Subsystems (reactions, genes):
- Reactions with no subsystem: 433, 168
- Exchange and demand reactions: 189, 0
- oleate beta-oxidation: 78, 8
- phytol degradation: 74, 7
- fatty acid salvage: 71, 3
- palmitate biosynthesis II (type II fatty acid synthase): 66, 7
- stearate biosynthesis II (bacteria and plants): 65, 5
- sphingosine and sphingosine-1-phosphate metabolism: 58, 2
- octane oxidation: 57, 1
- fatty acid alpha-oxidation II: 57, 1
- ceramide degradation by alpha-oxidation: 57, 1
- ceramide and sphingolipid recycling and degradation (yeast): 57, 1
- PWY-8279: 56, 5
- stearate biosynthesis IV: 51, 4
- mycolate biosynthesis: 51, 7
- ethanol degradation II: 44, 7
- valproate beta-oxidation: 44, 8
- heterolactic fermentation: 43, 23
- fatty acid beta-oxidation II (peroxisome): 43, 4
- fatty acid beta-oxidation VI (peroxisome): 43, 4
- glycolysis I (from glucose 6-phosphate): 42, 15
- glycolysis III (from glucose): 41, 15
- serotonin degradation: 41, 7
- noradrenaline and adrenaline degradation: 41, 7
- cholesterol degradation to androstenedione I (cholesterol oxidase): 41, 3
- cholesterol degradation to androstenedione II (cholesterol dehydrogenase): 41, 3
- 2-methyl-branched fatty acid beta-oxidation: 40, 8
- platensimycin biosynthesis: 39, 5
- glycolysis II (from fructose 6-phosphate): 38, 14
- fatty acid beta-oxidation I: 38, 3
- 4-hydroxybenzoate biosynthesis III (plants): 38, 3
- benzoyl-CoA biosynthesis: 38, 3
- androstenedione degradation: 38, 3
- androstenedione degradation II (anaerobic): 38, 3
- MUC-GLYCAN DEG: 38, 3
- 6-gingerol analog biosynthesis (engineered): 38, 1
- pyrimidine deoxyribonucleotides biosynthesis from CTP: 37, 17
- (5Z)-dodecenoate biosynthesis II: 37, 6
- fatty acid elongation -- saturated: 37, 5
- pyruvate fermentation to isobutanol (engineered): 36, 13
- pyrimidine deoxyribonucleotides de novo biosynthesis IV: 36, 16
- glycolysis IV (plant cytosol): 36, 13
- pyrimidine deoxyribonucleotides de novo biosynthesis I: 35, 16
- fatty acid biosynthesis initiation (type I): 35, 6
- anteiso-branched-chain fatty acid biosynthesis: 35, 6
- odd iso-branched-chain fatty acid biosynthesis: 35, 6
- even iso-branched-chain fatty acid biosynthesis: 35, 6
- palmitate biosynthesis I (type I fatty acid synthase): 35, 7
- long chain fatty acid ester synthesis (engineered): 34, 3
- Bifidobacterium shunt: 34, 20
- streptorubin B biosynthesis: 34, 5
- pyrimidine deoxyribonucleotides de novo biosynthesis III: 33, 15
- BIFIDOSHUNT2: 33, 19
- oleate biosynthesis I (plants): 33, 0
- phosphatidylcholine acyl editing: 33, 0
- suberin monomers biosynthesis: 33, 0
- cutin biosynthesis: 33, 0
- long-chain fatty acid activation: 33, 0
- capsaicin biosynthesis: 33, 0
- wax esters biosynthesis II: 33, 0
- stearate biosynthesis I (animals and fungi): 33, 0
- gamma-linolenate biosynthesis II (animals): 33, 0
- linoleate biosynthesis II (animals): 33, 0
- sporopollenin precursors biosynthesis: 33, 0
- alkane biosynthesis II: 33, 0
- icosapentaenoate biosynthesis II (6-desaturase, mammals): 33, 0
- icosapentaenoate biosynthesis III (8-desaturase, mammals): 33, 0
- (5Z)-dodecenoate biosynthesis I: 32, 5
- gondoate biosynthesis (anaerobic): 32, 5
- oleate biosynthesis IV (anaerobic): 32, 5
- palmitoleate biosynthesis I (from (5Z)-dodec-5-enoate): 32, 5
- 8-amino-7-oxononanoate biosynthesis I: 32, 5
- mitochondrial NADPH production (yeast): 31, 2
- formaldehyde assimilation II (assimilatory RuMP Cycle): 31, 9
- (8E,10E)-dodeca-8,10-dienol biosynthesis: 31, 3
- ethanol degradation IV: 30, 2
- L-glutamate degradation V (via hydroxyglutarate): 30, 16
- (R)- and (S)-3-hydroxybutanoate biosynthesis (engineered): 30, 5
- 4-oxopentanoate degradation: 29, 5
- pyruvate fermentation to butanol I: 28, 13
- stachyose degradation: 28, 6
- 1,3-propanediol biosynthesis (engineered): 28, 8
- stearate biosynthesis III (fungi): 28, 5
- ethanol degradation III: 27, 1
- 3-hydroxypropanoate/4-hydroxybutanate cycle: 26, 8
- detoxification of reactive carbonyls in chloroplasts: 26, 6
- L-isoleucine degradation I: 26, 8
- L-tryptophan degradation X (mammalian, via tryptamine): 25, 3
- 3-methylbutanol biosynthesis (engineered): 25, 13
- pyruvate fermentation to butanoate: 24, 11
- dopamine degradation: 24, 1
- hypotaurine degradation: 24, 1
- putrescine degradation III: 24, 1
- fatty acid alpha-oxidation I (plants): 24, 1
- alkane oxidation: 24, 1
- histamine degradation: 24, 1
- aromatic biogenic amine degradation (bacteria): 24, 1
- limonene degradation IV (anaerobic): 24, 1
- TCA cycle IV (2-oxoglutarate decarboxylase): 24, 11
- fatty acid beta-oxidation (peroxisome, yeast): 24, 3
- 10-cis-heptadecenoyl-CoA degradation (yeast): 24, 3
- 10-trans-heptadecenoyl-CoA degradation (reductase-dependent, yeast): 24, 3
- 9-cis, 11-trans-octadecadienoyl-CoA degradation (isomerase-dependent, yeast): 24, 3
- jasmonic acid biosynthesis: 24, 3
- docosahexaenoate biosynthesis III (6-desaturase, mammals): 24, 3
- (4Z,7Z,10Z,13Z,16Z)-docosapentaenoate biosynthesis (6-desaturase): 24, 3
- L-arabinose degradation II: 24, 7
- melibiose degradation: 24, 2
- methyl ketone biosynthesis (engineered): 24, 2
- tetradecanoate biosynthesis (mitochondria): 24, 7
- L-isoleucine biosynthesis I (from threonine): 23, 10
- pyruvate fermentation to butanol II (engineered): 23, 6
- TCA cycle VII (acetate-producers): 23, 9
- formaldehyde assimilation III (dihydroxyacetone cycle): 23, 11
- propanoate fermentation to 2-methylbutanoate: 23, 12
- D-arabinose degradation V: 23, 6
- methylglyoxal degradation III: 23, 6
- D-galactose degradation IV: 23, 6
- octanoyl-[acyl-carrier protein] biosynthesis (mitochondria, yeast): 23, 5
- butanol and isobutanol biosynthesis (engineered): 22, 11
- Rubisco shunt: 22, 10
- glutaryl-CoA degradation: 22, 8
- TCA cycle V (2-oxoglutarate synthase): 22, 8
- L-tryptophan degradation V (side chain pathway): 22, 7
- sitosterol degradation to androstenedione: 22, 2
- L-isoleucine biosynthesis III: 21, 7
- L-valine biosynthesis: 21, 7
- adenosine deoxyribonucleotides de novo biosynthesis II: 21, 4
- guanosine deoxyribonucleotides de novo biosynthesis II: 21, 4
- gluconeogenesis I: 21, 13
- glycolysis V (Pyrococcus): 21, 8
- pyruvate fermentation to ethanol I: 21, 9
- acetylene degradation: 21, 9
- ethanolamine utilization: 21, 9
- pyruvate fermentation to hexanol (engineered): 21, 3
- 2-methylpropene degradation: 21, 3
- methyl tert-butyl ether degradation: 21, 3
- partial TCA cycle (obligate autotrophs): 21, 8
- methylaspartate cycle: 21, 8
- TCA cycle I (prokaryotic): 21, 8
- FOLATE-SYN-GS1: 21, 10
- L-valine degradation II: 21, 8
- L-leucine degradation III: 21, 8
- L-isoleucine degradation II: 21, 8
- Calvin-Benson-Bassham cycle: 21, 11
- cis-vaccenate biosynthesis: 21, 5
- pyrimidine deoxyribonucleotides de novo biosynthesis II: 20, 4
- sucrose biosynthesis II: 20, 13
- L-phenylalanine degradation III: 20, 10
- homocysteine and cysteine interconversion: 20, 7
- adipate degradation: 20, 3
- phenylacetate degradation I (aerobic): 20, 3
- benzoyl-CoA degradation I (aerobic): 20, 3
- adipate biosynthesis: 20, 3
- tRNA charging: 20, 24
- ethanol degradation I: 19, 7
- pyruvate fermentation to ethanol III: 19, 7
- pyrimidine ribonucleosides salvage I: 19, 1
- L-tyrosine degradation III: 19, 10
- (S)-propane-1,2-diol degradation: 19, 12
- ethylbenzene degradation (anaerobic): 19, 2
- 4-ethylphenol degradation (anaerobic): 19, 2
- 10-trans-heptadecenoyl-CoA degradation (MFE-dependent, yeast): 19, 2
- L-methionine degradation III: 18, 10
- pyruvate fermentation to ethanol II: 18, 10
- PWY-8404: 18, 9
- UTP and CTP de novo biosynthesis: 17, 3
- guanosine deoxyribonucleotides de novo biosynthesis I: 17, 3
- adenosine deoxyribonucleotides de novo biosynthesis: 17, 3
- reductive TCA cycle I: 17, 7
- gluconeogenesis III: 17, 10
- phenylethanol biosynthesis: 17, 7
- acetaldehyde biosynthesis I: 17, 7
- salidroside biosynthesis: 17, 7
- pentose phosphate pathway (non-oxidative branch) II: 17, 7
- L-methionine biosynthesis I: 17, 8
- L-methionine biosynthesis II (plants): 17, 8
- phosphatidylethanolamine biosynthesis I: 17, 1
- cellulose degradation II (fungi): 16, 9
- UTP and CTP dephosphorylation I: 16, 12
- anaerobic energy metabolism (invertebrates, cytosol): 16, 7
- L-glutamine biosynthesis III: 16, 5
- TCA cycle VI (Helicobacter): 16, 6
- purine ribonucleosides degradation: 16, 5
- L-isoleucine biosynthesis II: 15, 7
- L-isoleucine biosynthesis IV: 15, 7
- firefly bioluminescence: 15, 3
- alpha-tomatine degradation: 15, 3
- linamarin degradation: 15, 3
- coumarin biosynthesis (via 2-coumarate): 15, 3
- lotaustralin degradation: 15, 3
- linustatin bioactivation: 15, 3
- neolinustatin bioactivation: 15, 3
- ppGpp biosynthesis: 15, 3
- guanosine ribonucleotides de novo biosynthesis: 15, 2
- adenine and adenosine salvage I: 15, 4
- type I lipoteichoic acid biosynthesis (S. aureus): 15, 4
- glycogen degradation I: 15, 9
- glycogen degradation II: 15, 9
- starch biosynthesis: 15, 7
- PWY-8440: 15, 5
- NAD/NADP-NADH/NADPH cytosolic interconversion (yeast): 14, 2
- pyrimidine deoxyribonucleotide phosphorylation: 14, 2
- purine deoxyribonucleosides salvage: 14, 2
- dZTP biosynthesis: 14, 1
- TCA cycle VIII (Chlamydia): 14, 8
- TCA cycle II (plants and fungi): 14, 7
- xyloglucan degradation II (exoglucanase): 14, 1
- 8-amino-7-oxononanoate biosynthesis IV: 14, 2
- phosphatidate metabolism, as a signaling molecule: 14, 1
- xanthine and xanthosine salvage: 13, 4
- adenine and adenosine salvage III: 13, 3
- adenine and adenosine salvage V: 13, 3
- purine deoxyribonucleosides degradation II: 13, 3
- purine deoxyribonucleosides degradation I: 13, 3
- adenosine nucleotides degradation II: 13, 3
- CMP phosphorylation: 12, 1
- Entner-Doudoroff pathway II (non-phosphorylative): 12, 6
- Entner-Doudoroff pathway III (semi-phosphorylative): 12, 6
- UDP-N-acetyl-D-galactosamine biosynthesis II: 12, 6
- PEPTIDOGLYCANSYN-PWY2: 12, 9
- seleno-amino acid biosynthesis (plants): 12, 10
- muropeptide degradation: 12, 1
- glutathione degradation (DUG pathway-yeast): 12, 1
- N10-formyl-tetrahydrofolate biosynthesis: 12, 10
- folate transformations II: 12, 10
- starch degradation V: 12, 7
- guanosine nucleotides degradation III: 12, 3
- Spodoptera littoralis pheromone biosynthesis: 12, 1
- fatty acid biosynthesis initiation I: 12, 5
- polyhydroxybutanoate biosynthesis: 11, 5
- ethylmalonyl-CoA pathway: 11, 5
- PWY-8425: 11, 5
- UDP-N-acetyl-D-glucosamine biosynthesis II: 11, 5
- 4-aminobutanoate degradation V: 11, 15
- pentose phosphate pathway (non-oxidative branch): 11, 5
- pentose phosphate pathway (partial): 11, 5
- mandelate degradation I: 11, 1
- inosine 5'-phosphate degradation: 11, 2
- arsenic detoxification (mammals): 11, 2
- nucleoside and nucleotide degradation (archaea): 11, 2
- guanine and guanosine salvage: 11, 2
- salinosporamide A biosynthesis: 11, 2
- fluoroacetate and fluorothreonine biosynthesis: 11, 2
- methylerythritol phosphate pathway I: 11, 7
- methylerythritol phosphate pathway II: 11, 7
- flavin biosynthesis I (bacteria and plants): 10, 5
- C4 photosynthetic carbon assimilation cycle, NAD-ME type: 10, 7
- C4 photosynthetic carbon assimilation cycle, PEPCK type: 10, 7
- purine nucleobases degradation II (anaerobic): 10, 7
- L-arginine biosynthesis II (acetyl cycle): 10, 10
- sucrose degradation II (sucrose synthase): 10, 6
- D-galactose degradation I (Leloir pathway): 10, 4
- tetrahydrofolate biosynthesis: 10, 9
- dTMP de novo biosynthesis (mitochondrial): 10, 9
- glycogen biosynthesis I (from ADP-D-Glucose): 10, 5
- L-leucine biosynthesis: 10, 7
- reductive TCA cycle II: 10, 8
- succinate fermentation to butanoate: 10, 15
- flavin biosynthesis III (fungi): 9, 5
- EXC-STARCH-N27: 9, 19
- sucrose degradation III (sucrose invertase): 9, 6
- peptidoglycan recycling I: 9, 6
- sucrose degradation IV (sucrose phosphorylase): 9, 3
- glycogen biosynthesis III (from alpha-maltose 1-phosphate): 9, 7
- L-leucine degradation I: 9, 4
- L-glutamate degradation XI (reductive Stickland reaction): 9, 13
- PWY66-429: 9, 4
- pyruvate fermentation to (R)-acetoin I: 8, 5
- (S)-lactate fermentation to propanoate, acetate and hydrogen: 8, 12
- gallate degradation III (anaerobic): 8, 14
- L-proline biosynthesis I: 8, 3
- L-arginine biosynthesis III (via N-acetyl-L-citrulline): 8, 10
- glucose and glucose-1-phosphate degradation: 8, 4
- trehalose degradation V: 8, 4
- GDP-glucose biosynthesis: 8, 4
- PWY-8086-GS: 8, 10
- L-glutamate degradation II: 8, 6
- UDP-N-acetyl-D-glucosamine biosynthesis I: 8, 3
- L-lysine biosynthesis II: 8, 11
- UDP-N-acetylmuramoyl-pentapeptide biosynthesis I (meso-diaminopimelate containing): 8, 7
- hydrogen sulfide biosynthesis II (mammalian): 8, 10
- glucosylglycerol biosynthesis: 8, 4
- dTDP-L-rhamnose biosynthesis: 8, 5
- starch degradation III: 8, 5
- L-histidine biosynthesis: 8, 8
- TCA cycle III (animals): 8, 5
- 2,5-xylenol and 3,5-xylenol degradation: 8, 1
- m-cresol degradation: 8, 1
- BAI-PWY: 8, 5
- pyruvate fermentation to (R)-acetoin II: 7, 3
- pyruvate fermentation to (S)-acetoin: 7, 3
- flavin biosynthesis II (archaea): 7, 5
- NAD(P)/NADPH interconversion: 7, 1
- NAD de novo biosynthesis I (from aspartate): 7, 4
- coenzyme M biosynthesis II: 7, 3
- L-aspartate degradation I: 7, 3
- L-aspartate biosynthesis: 7, 3
- L-aspartate degradation II: 7, 3
- sulfolactate degradation III: 7, 3
- (R)-cysteate degradation: 7, 3
- L-lysine biosynthesis I: 7, 13
- formaldehyde assimilation I (serine pathway): 7, 7
- UDP-N-acetylmuramoyl-pentapeptide biosynthesis II (lysine-containing): 7, 6
- UDP-N-acetylmuramoyl-pentapeptide biosynthesis III (meso-diaminopimelate containing): 7, 6
- TRPSYN-PWY2: 7, 8
- glucosinolate biosynthesis from homomethionine: 7, 7
- glucosinolate biosynthesis from phenylalanine: 7, 7
- glutathione-mediated detoxification I: 7, 7
- glucosinolate biosynthesis from tryptophan: 7, 7
- glutathione-mediated detoxification II: 7, 7
- glucosinolate biosynthesis from tyrosine: 7, 7
- felinine and 3-methyl-3-sulfanylbutan-1-ol biosynthesis: 7, 7
- S-(6-hydroxy-4-methylhexan-4-yl)-L-cysteinylglycine degradation: 7, 7
- glucosinolate biosynthesis from dihomomethionine: 7, 7
- glucosinolate biosynthesis from trihomomethionine: 7, 7
- glucosinolate biosynthesis from tetrahomomethionine: 7, 7
- glucosinolate biosynthesis from pentahomomethionine: 7, 7
- glucosinolate biosynthesis from hexahomomethionine: 7, 7
- sucrose degradation V (sucrose alpha-glucosidase): 7, 5
- L-valine degradation I: 7, 6
- glyoxylate cycle: 7, 2
- crotonyl-CoA/ethylmalonyl-CoA/hydroxybutyryl-CoA cycle (engineered): 7, 2
- petroselinate biosynthesis: 7, 4
- (aminomethyl)phosphonate degradation: 6, 3
- glyphosate degradation III: 6, 3
- NAD phosphorylation and transhydrogenation: 6, 1
- PWY-8148: 6, 1
- NAD phosphorylation and dephosphorylation: 6, 1
- pyridine nucleotide cycling (plants): 6, 3
- methylglyoxal degradation VI: 6, 7
- 2'-deoxy-alpha-D-ribose 1-phosphate degradation: 6, 7
- L-isoleucine biosynthesis V: 6, 1
- reductive glycine pathway of autotrophic CO2 fixation: 6, 2
- L-citrulline biosynthesis: 6, 4
- UDP-alpha-D-glucose biosynthesis I: 6, 5
- 6-hydroxymethyl-dihydropterin diphosphate biosynthesis I: 6, 1
- drosopterin and aurodrosopterin biosynthesis: 6, 2
- L-lysine biosynthesis VI: 6, 9
- L-tryptophan biosynthesis: 6, 8
- L-phenylalanine degradation VI (Stickland reaction): 6, 8
- photorespiration II: 6, 6
- photorespiration III: 6, 5
- photorespiration: 6, 5
- UDP-N-acetyl-D-galactosamine biosynthesis III: 6, 2
- GDP-mannose biosynthesis: 6, 2
- 1,5-anhydrofructose degradation: 6, 2
- L-cysteine biosynthesis III (from L-homocysteine): 6, 7
- folate polyglutamylation: 6, 2
- uracil degradation I (reductive): 6, 5
- thymine degradation: 6, 5
- biotin-carboxyl carrier protein assembly: 6, 5
- IMPSYN-HIGH-HCO3: 6, 3
- PWY-8187: 6, 1
- D-phenylglycine degradation: 6, 1
- 1,3-dimethylbenzene degradation to 3-methylbenzoate: 6, 1
- 1,4-dimethylbenzene degradation to 4-methylbenzoate: 6, 1
- 3-chlorotoluene degradation II: 6, 1
- benzoate biosynthesis II (CoA-independent, non-beta-oxidative): 6, 1
- salicin biosynthesis: 6, 1
- toluene degradation to benzoate: 6, 1
- ethylene glycol degradation: 6, 4
- THRBIOSYN-GS: 6, 6
- D-galacturonate degradation I: 6, 6
- inulin degradation: 6, 3
- cob(II)yrinate a,c-diamide biosynthesis II (late cobalt incorporation): 6, 3
- cob(II)yrinate a,c-diamide biosynthesis I (early cobalt insertion): 6, 4
- bile acid 7alpha-dehydroxylation: 6, 5
- bile acid 7beta-dehydroxylation: 6, 5
- tetrapyrrole biosynthesis I (from glutamate): 5, 5
- adenosine ribonucleotides de novo biosynthesis: 5, 2
- adenine salvage: 5, 3
- chitin degradation to ethanol: 5, 3
- glycine betaine degradation I: 5, 3
- L-threonine degradation V: 5, 3
- glycine betaine degradation III: 5, 3
- L-lysine fermentation to acetate and butanoate: 5, 8
- L-asparagine biosynthesis III (tRNA-dependent): 5, 6
- trehalose degradation I (low osmolarity): 5, 6
- nicotine biosynthesis: 5, 3
- 6-hydroxymethyl-dihydropterin diphosphate biosynthesis IV (Plasmodium): 5, 1
- preQ0 biosynthesis: 5, 1
- erythro-tetrahydrobiopterin biosynthesis I: 5, 1
- threo-tetrahydrobiopterin biosynthesis: 5, 1
- tetrahydromonapterin biosynthesis: 5, 1
- toxoflavin biosynthesis: 5, 2
- L-lysine biosynthesis III: 5, 7
- UMP biosynthesis I: 5, 5
- L-arginine biosynthesis IV (archaebacteria): 5, 4
- UMP biosynthesis II: 5, 5
- UMP biosynthesis III: 5, 5
- ARGSYN-SUCC-PWY: 5, 8
- L-tyrosine degradation V (Stickland reaction): 5, 8
- PWY-8017-2: 5, 8
- ethylene glycol biosynthesis (engineered): 5, 5
- chitin derivatives degradation: 5, 3
- mannitol degradation II: 5, 3
- L-cysteine biosynthesis I: 5, 10
- streptomycin biosynthesis: 5, 2
- CDP-6-deoxy-D-gulose biosynthesis: 5, 2
- diethylphosphate degradation: 5, 0
- inosine-5'-phosphate biosynthesis I: 5, 2
- inosine-5'-phosphate biosynthesis II: 5, 2
- PHLOROGLUCINOL-DEG-PWY: 5, 8
- L-arginine degradation VI (arginase 2 pathway): 5, 1
- L-proline biosynthesis III: 5, 1
- thiazole component of thiamine diphosphate biosynthesis I: 5, 6
- THIAZOLE-SYN-GS1: 5, 6
- cyclopropane fatty acid (CFA) biosynthesis: 5, 2
- sterculate biosynthesis: 5, 2
- starch degradation II: 5, 4
- fatty acid beta-oxidation V (unsaturated, odd number, di-isomerase-dependent): 5, 1
- oleate beta-oxidation (isomerase-dependent, yeast): 5, 1
- propanoyl-CoA degradation II: 5, 1
- superoxide radicals degradation: 4, 3
- urea cycle: 4, 3
- spermidine biosynthesis I: 4, 2
- NAD de novo biosynthesis IV (anaerobic): 4, 4
- NAD de novo biosynthesis III: 4, 4
- NAD salvage pathway V (PNC V cycle): 4, 2
- NAD salvage pathway I (PNC VI cycle): 4, 2
- adenine and adenosine salvage II: 4, 2
- L-threonine degradation I: 4, 8
- L-ornithine biosynthesis I: 4, 6
- poly(ribitol phosphate) wall teichoic acid biosynthesis I (B. subtilis): 4, 2
- poly(ribitol phosphate) wall teichoic acid biosynthesis II (S. aureus): 4, 2
- poly(3-O-beta-D-glucopyranosyl-N-acetylgalactosamine 1-phosphate) wall teichoic acid biosynthesis: 4, 2
- poly(glycerol phosphate) wall teichoic acid biosynthesis: 4, 2
- Salmonella enterica serotype O:54 O antigen biosynthesis: 4, 2
- Escherichia coli serotype O:85/Salmonella enterica serotype O:17 O antigen biosynthesis: 4, 2
- Escherichia coli serotype O:1B/Salmonella enterica serotype O:42 O antigen biosynthesis: 4, 2
- seleno-amino acid detoxification and volatilization I: 4, 7
- seleno-amino acid detoxification and volatilization III: 4, 7
- L-methionine degradation II: 4, 7
- dimethyl sulfide biosynthesis from methionine: 4, 7
- 4-hydroxybenzoate biosynthesis I (eukaryotes): 4, 3
- traumatin and (Z)-3-hexen-1-yl acetate biosynthesis: 4, 3
- erythritol biosynthesis I: 4, 3
- erythritol biosynthesis II: 4, 3
- N-acetylglucosamine degradation I: 4, 2
- formaldehyde oxidation I: 4, 1
- D-sorbitol biosynthesis I: 4, 1
- sucrose biosynthesis III: 4, 1
- L-cysteine biosynthesis IX (Trichomonas vaginalis): 4, 5
- putrescine degradation I: 4, 2
- pyruvate fermentation to propanoate II (acrylate pathway): 4, 9
- folate transformations I: 4, 2
- sedoheptulose bisphosphate bypass: 4, 1
- inosine-5'-phosphate biosynthesis III: 4, 2
- lactose degradation III: 4, 1
- beta-alanine biosynthesis II: 4, 5
- beta-D-glucuronide and D-glucuronate degradation: 4, 3
- pectin degradation II: 4, 3
- tetrahydrofolate biosynthesis II: 4, 2
- L-arabinose degradation I: 4, 3
- L-lactaldehyde degradation (anaerobic): 4, 3
- FUCDEGRA-NP: 4, 3
- pyridoxal 5'-phosphate biosynthesis I: 4, 3
- phosphopantothenate biosynthesis I: 4, 2
- dTDP-D-desosamine biosynthesis: 4, 4
- dTDP-N-acetylviosamine biosynthesis: 4, 4
- ISOBILE-BIOSYN: 4, 2
- thiazole component of thiamine diphosphate biosynthesis II: 4, 5
- ferulate and sinapate biosynthesis: 4, 1
- ricinoleate biosynthesis: 4, 1
- choline biosynthesis III: 4, 1
- phosphatidylcholine biosynthesis I: 4, 1
- phosphatidylcholine biosynthesis II: 4, 1
- diacylglycerol biosynthesis (PUFA enrichment in oilseed): 4, 1
- plasmalogen biosynthesis I (aerobic): 4, 1
- anandamide biosynthesis I: 4, 1
- anandamide biosynthesis II: 4, 1
- palmitoyl ethanolamide biosynthesis: 4, 1
- methanol oxidation to formaldehyde IV: 3, 1
- PWY2: 3, 1
- tetrapyrrole biosynthesis II (from glycine): 3, 3
- ATP biosynthesis: 3, 11
- arsenate detoxification I: 3, 28
- molybdenum cofactor biosynthesis: 3, 25
- reductive acetyl coenzyme A pathway I (homoacetogenic bacteria): 3, 2
- ARGDEGRAD-PWY2: 3, 1
- NAD biosynthesis from 2-amino-3-carboxymuconate semialdehyde: 3, 3
- C4 photosynthetic carbon assimilation cycle, NADP-ME type: 3, 4
- methylgallate degradation: 3, 3
- protocatechuate degradation I (meta-cleavage pathway): 3, 3
- PWY-8443: 3, 5
- L-serine degradation: 3, 2
- 2-deoxy-D-ribose degradation I: 3, 5
- lupulone and humulone biosynthesis: 3, 0
- colupulone and cohumulone biosynthesis: 3, 0